Cardiolipin Biosynthesis CL(a-13:0/16:0/a-21:0/23:0) (SMP0314498)

Organism: Mus musculus
Category: Metabolite Pathway / Metabolic

Description
Cardiolipin (CL) is an important component of the inner mitochondrial membrane where it constitutes about 20% of the total lipid composition. It is essential for the optimal function of numerous enzymes that are involved in mitochondrial energy metabolism (Wikipedia). Cardiolipin biosynthesis occurs mainly in the mitochondria, but there also exists an alternative synthesis route for CDP-diacylglycerol that takes place in the endoplasmic reticulum. This second route may supplement this pathway. All membrane-localized enzymes are coloured dark green in the image. First, dihydroxyacetone phosphate (or glycerone phosphate) from glycolysis is used by the cytosolic enzyme glycerol-3-phosphate dehydrogenase [NAD(+)] to synthesize sn-glycerol 3-phosphate. Second, the mitochondrial outer membrane enzyme glycerol-3-phosphate acyltransferase esterifies an acyl-group to the sn-1 position of sn-glycerol 3-phosphate to form 1-acyl-sn-glycerol 3-phosphate (lysophosphatidic acid or LPA). Third, the enzyme 1-acyl-sn-glycerol-3-phosphate acyltransferase converts LPA into phosphatidic acid (PA or 1,2-diacyl-sn-glycerol 3-phosphate) by esterifying an acyl-group to the sn-2 position of the glycerol backbone. PA is then transferred to the inner mitochondrial membrane to continue cardiolipin synthesis. Fourth, magnesium-dependent phosphatidate cytidylyltransferase catalyzes the conversion of PA into CDP-diacylglycerol. Fifth, CDP-diacylglycerol--glycerol-3-phosphate 3-phosphatidyltransferase synthesizes phosphatidylglycerophosphate (PGP). Sixth, phosphatidylglycerophosphatase and protein-tyrosine phosphatase dephosphorylates PGP to form phosphatidylglycerol (PG). Last, cardiolipin synthase catalyzes the synthesis of cardiolipin by transferring a phosphatidyl group from a second CDP-diacylglycerol to PG. It requires a divalent metal cation cofactor.

Proteins
Glycerol-3-phosphate dehydrogenase [NAD(+)], cytoplasmic (Gpd1, P13707); Glycerol-3-phosphate dehydrogenase [NAD(+)], cytoplasmic (Gpd1, Q5DTS5); 1-Acyl-sn-glycerol-3-phosphate acyltransferase epsilon (Agpat5, Q9D1E8); 1-acyl-sn-glycerol-3-phosphate acyltransferase epsilon (Agpat5, Q8CGN6); Phosphatidate cytidylyltransferase 2 (Cds2, Q99L43); Phosphatidate cytidylyltransferase 2 (Cds2, Q6NSU1); CDP-diacylglycerol--glycerol-3-phosphate 3-phosphatidyltransferase, mitochondrial (Pgs1, Q8BHF7); CDP-diacylglycerol--glycerol-3-phosphate 3-phosphatidyltransferase, mitochondrial (Pgs1, Q8R4R7); Phosphatidylglycerophosphatase and protein-tyrosine phosphatase 1 (Ptpmt1, Q66GT5); Phosphatidylglycerophosphatase and protein-tyrosine phosphatase 1 (Ptpmt1, Q9D622); Glycerol-3-phosphate acyltransferase; Cardiolipin synthase

Genes in the diagram
Gpam, Crls1

Metabolites
Anteisotridecanoyl-CoA; Coenzyme A; Cytidine monophosphate; Cytidine triphosphate; Dihydroxyacetone phosphate; Glycerol 3-phosphate; Hydrogen Ion; LysoPA(a-13:0/0:0); NAD; NADH; PG(16:0/16:0); Phosphate; Pyrophosphate; Water

Reactions among these elements
1. Dihydroxyacetone phosphate + NADH => Glycerol 3-phosphate + NAD; catalysed by Glycerol-3-phosphate dehydrogenase [NAD(+)], cytoplasmic (Gpd1)
2. Anteisotridecanoyl-CoA + Glycerol 3-phosphate => Coenzyme A + LysoPA(a-13:0/0:0); catalysed by Glycerol-3-phosphate acyltransferase

References
PMID 3027100, PMID 3755721, PMID 3015943, PMID 1721057, PMID 16682971, PMID 16141072